A KEGG organism pathway
Organism: Staphylococcus epidermidis ATCC 12228 (Prokaryotes > Bacteria > Bacilli > Staphylococcus)
The steps and any description are KEGG's general ones. This genome's genes are matched to them by orthology.

Reaction sequence 1
1. GTP => 2,5-Diamino-6-(5-phospho-D-ribosylamino)pyrimidin-4(3H)-one. GTP + 4 H2O <=> Formate + 2,5-Diamino-6-(5-phospho-D-ribosylamino)pyrimidin-4(3H)-one + 2 Orthophosphate (R00425, EC 3.5.4.25). Catalysed by 3,4-dihydroxy 2-butanone 4-phosphate synthase / GTP cyclohydrolase II: SE_1439.
2. 2,5-Diamino-6-(5-phospho-D-ribosylamino)pyrimidin-4(3H)-one => 5-Amino-6-(5'-phosphoribosylamino)uracil. 2,5-Diamino-6-(5-phospho-D-ribosylamino)pyrimidin-4(3H)-one + H2O <=> 5-Amino-6-(5'-phosphoribosylamino)uracil + Ammonia (R03459, EC 3.5.4.26). Catalysed by diaminohydroxyphosphoribosylaminopyrimidine deaminase / 5-amino-6-(5-phosphoribosylamino)uracil reductase: SE_1441.
3. 5-Amino-6-(5'-phosphoribosylamino)uracil => 5-Amino-6-(5'-phospho-D-ribitylamino)uracil. 5-Amino-6-(5'-phospho-D-ribitylamino)uracil + NADP+ <=> 5-Amino-6-(5'-phosphoribosylamino)uracil + NADPH + H+ (R03458, EC 1.1.1.193). Catalysed by diaminohydroxyphosphoribosylaminopyrimidine deaminase / 5-amino-6-(5-phosphoribosylamino)uracil reductase: SE_1441.
4. 5-Amino-6-(5'-phospho-D-ribitylamino)uracil => 5-Amino-6-(1-D-ribitylamino)uracil. 5-Amino-6-(5'-phospho-D-ribitylamino)uracil + H2O <=> 5-Amino-6-(1-D-ribitylamino)uracil + Orthophosphate (R07280, EC 3.1.3.104). Catalysed by 5-amino-6-(5-phospho-D-ribitylamino)uracil phosphatase: SE_0670.
5. New starting compound: D-Ribulose 5-phosphate => L-3,4-Dihydroxybutan-2-one 4-phosphate. D-Ribulose 5-phosphate <=> L-3,4-Dihydroxybutan-2-one 4-phosphate + Formate (R07281, EC 4.1.99.12). Catalysed by 3,4-dihydroxy 2-butanone 4-phosphate synthase / GTP cyclohydrolase II: SE_1439.
6. 5-Amino-6-(1-D-ribitylamino)uracil + L-3,4-Dihydroxybutan-2-one 4-phosphate => 6,7-Dimethyl-8-(D-ribityl)lumazine. 5-Amino-6-(1-D-ribitylamino)uracil + L-3,4-Dihydroxybutan-2-one 4-phosphate <=> 6,7-Dimethyl-8-(D-ribityl)lumazine + 2 H2O + Orthophosphate (R04457, EC 2.5.1.78). Catalysed by 6,7-dimethyl-8-ribityllumazine synthase: SE_1438.
7. 6,7-Dimethyl-8-(D-ribityl)lumazine => Riboflavin. 2 6,7-Dimethyl-8-(D-ribityl)lumazine <=> Riboflavin + 5-Amino-6-(1-D-ribitylamino)uracil (R00066, EC 2.5.1.9). Catalysed by riboflavin synthase: SE_1440.
8. Riboflavin => FMN. ATP + Riboflavin <=> ADP + FMN (R00549, EC 2.7.1.26). Catalysed by riboflavin kinase / FMN adenylyltransferase: SE_0949.
9. FMN => FAD. ATP + FMN <=> Diphosphate + FAD (R00161, EC 2.7.7.2). Catalysed by riboflavin kinase / FMN adenylyltransferase: SE_0949.

Further reactions
- FMN => Reduced FMN. Reduced FMN + NADP+ <=> FMN + NADPH + H+ (R05706, EC 1.5.1.38). Catalysed by FMN reductase (NADPH): SE_2355.
- Dimethylallyl diphosphate => Dimethylallyl phosphate. Dimethylallyl diphosphate + H2O <=> Dimethylallyl phosphate + Orthophosphate (R12896, EC 3.6.1.-). Catalysed by ADP-ribose diphosphatase: SE_1183.
- Prenol => Dimethylallyl phosphate. Prenol + ATP <=> Dimethylallyl phosphate + ADP (R12897, EC 2.7.1.-). Catalysed by hydroxyethylthiazole kinase: SE_1691.

The pathway described above: Riboflavin metabolism - Staphylococcus epidermidis ATCC 12228
KEGG pathway sep00740
Class: Metabolism > Metabolism of cofactors and vitamins

Modules complete in this genome
- Riboflavin biosynthesis, plants and bacteria, GTP => riboflavin/FMN/FAD (M00125)
